NAD metabolism in Escherichia coli EC1737
Subsystem of AGORA2 Escherichia coli EC1737, a genome-scale metabolic model of Escherichia coli EC1737, version 2.01. It holds 20 reactions and 26 genes.

1. L-aspartate oxidase, EC 1.4.3.16
   L-aspartate + H2O + O2 -> Hydrogen peroxide + Ammonium + Oxaloacetate  (cytosol)
   Genes: WP_001094279.1 or BD82_RS17355

2. L-aspartate oxidase, EC 1.4.3.16
   L-aspartate + Fumarate -> H+ + Iminoaspartate + Succinate  (cytosol)

3. quinolinate synthase, EC 4.1.99.-
   Dihydroxyacetone phosphate + Iminoaspartate -> 2 H2O + phosphate + quinolinate(2-)  (cytosol)
   Genes: 1005539.3.788.peg

4. Nicotinate-Nucleotide Diphosphorylase (Carboxylating), EC 2.4.2.19
   2 H+ + 5-Phospho-alpha-D-ribose 1-diphosphate + quinolinate(2-) -> CO2 + Nicotinate D-ribonucleotide + Diphosphate  (cytosol)
   Genes: 1005539.3.124.peg

5. Nicotinate-Nucleotide Adenylyltransferase, EC 2.7.7.1, 2.7.7.18
   ATP + H+ + Nicotinate D-ribonucleotide -> Deamino-NAD+ + Diphosphate  (cytosol)
   Genes: 1005539.3.680.peg

6. NAD synthase (nh3), EC 6.3.1.5, 6.3.5.1
   ATP + Deamino-NAD+ + Ammonium -> AMP + H+ + NAD+ + Diphosphate  (cytosol)
   Genes: 1005539.3.2211.peg

7. NAD Synthase (Glutamine-Hydrolysing), EC 6.3.5.1
   ATP + Deamino-NAD+ + L-glutamine + H2O -> AMP + L-glutamate + H+ + NAD+ + Diphosphate  (cytosol)
   Genes: WP_000970087.1

8. Nicotinate-nucleotide dimethylbenzimidazole phosphoribosyltransferase, EC 2.4.2.21
   5,6-Dimethylbenzimidazole + Nicotinate D-ribonucleotide -> N1-(5-Phospho-alpha-D-ribosyl)-5,6-dimethylbenzimidazole + H+ + Nicotinate  (cytosol)
   Genes: WP_001193830.1 or BD82_RS13680

9. NAPRTase, EC 2.4.2.11
   H+ + Nicotinate + 5-Phospho-alpha-D-ribose 1-diphosphate -> Nicotinate D-ribonucleotide + Diphosphate  (cytosol)
   Genes: BD82_RS05290 or WP_001301736.1

10. Nicotinate D-Ribonucleotide Phosphohydrolase, EC 3.1.3.-, 3.1.3.5
   H2O + Nicotinate D-ribonucleotide -> Nicotinate D-ribonucleoside + phosphate  (cytosol)
   Genes: BD82_RS02660

11. nucleotide phosphatase, EC 2.4.2.1
   H+ + Nicotinate + alpha-D-Ribose 1-phosphate <-> Nicotinate D-ribonucleoside + phosphate  (cytosol)
   Genes: BD82_RS27575 or WP_000224877.1

12. L-aspartate oxidase, EC 1.4.3.16
   L-aspartate + O2 -> Hydrogen peroxide + H+ + Iminoaspartate  (cytosol)
   Genes: 1005539.3.3256.peg

13. NAD Kinase, EC 2.7.1.23
   ATP + NAD+ -> ADP + H+ + NADP+  (cytosol)
   Genes: BD82_RS17545

14. NAD kinase (dTTP), EC 2.7.1.23
   dTTP + NAD+ -> dTDP + H+ + NADP+  (cytosol)
   Genes: BD82_RS17545

15. NADP phosphatase, EC 3.1.3.-, 3.1.3.1, 3.1.3.2
   H2O + NADP+ -> NAD+ + phosphate  (cytosol)
   Genes: WP_001302045.1

16. nicotinamide-nucleotide adenylyltransferase, EC 2.7.7.1, 2.7.7.18
   ATP + H+ + NMN -> NAD+ + Diphosphate  (cytosol)
   Genes: BD82_RS27605 or BD82_RS03440

17. NMN phosphatase, EC 3.1.3.2
   ADP + H+ + NMN -> ATP + N-Ribosylnicotinamide  (cytosol)
   Genes: BD82_RS27605 or BD82_RS00180

18. Purine-Nucleoside Phosphorylase, EC 2.4.2.-, 2.4.2.1
   phosphate + N-Ribosylnicotinamide <-> H+ + Nicotinamide + alpha-D-Ribose 1-phosphate  (cytosol)
   Genes: BD82_RS27575 or WP_000224877.1

19. nicotinamidase, EC 3.5.1.19
   H2O + Nicotinamide -> Nicotinate + Ammonium  (cytosol)
   Genes: BD82_RS12130

20. NAD(P) transhydrogenase (B-specific), EC 1.6.1.1
   NAD+ + NADPH <-> NADH + NADP+  (cytosol)
   Genes: (BD82_RS25130 or WP_001120810.1) or BD82_RS11260 or (BD82_RS11255 or WP_000014036.1)

Genes: WP_001094279.1, BD82_RS17355, 1005539.3.3256.peg, BD82_RS17545, WP_001302045.1, 1005539.3.2211.peg, WP_000970087.1, BD82_RS05290, WP_001301736.1, BD82_RS27605, BD82_RS03440, BD82_RS00180, BD82_RS12130, 1005539.3.680.peg, WP_001193830.1, BD82_RS13680, 1005539.3.124.peg, BD82_RS27575, WP_000224877.1, BD82_RS02660, 1005539.3.788.peg, BD82_RS25130, WP_001120810.1, BD82_RS11260, BD82_RS11255, WP_000014036.1